P. pastoris model iMT1026 v3 (bcoltman/Kphaffii_NearZero): Glyoxylate and dicarboxylate metabolism
Organism: Komagataella phaffii GS115
6 reactions and 4 genes.

1. Isocitrate lyase, EC 4.1.3.1
   Isocitrate => Glyoxylate + Succinate  (peroxisome)
   Genes: PAS_chr1-4_0338

2. formate dehydrogenase, EC 1.2.1.2
   NAD+ + Formate => CO2 + NADH  (cytosol)
   Genes: PAS_chr3_0932 or PAS_chr4_0593

3. Isocitrate lyase, EC 4.1.3.1
   Isocitrate => Glyoxylate + Succinate  (cytosol)
   Genes: PAS_chr1-4_0338

4. glycolate oxidase, EC 1.1.1.26
   H+ + NADPH + Glyoxylate <=> NADP + Glycolate  (cytosol)
   Genes: PAS_chr4_0593

5. glycolaldehyde dehydrogenase, EC 1.2.1.21
   H2O + NAD+ + Glycolaldehyde => 2 H+ + NADH + Glycolate  (cytosol)

6. malate dehydrogenase, peroxisomal, EC 1.1.1.37
   NAD+ + L-Malate <=> Oxaloacetate + H+ + NADH  (peroxisome)
   Genes: PAS_chr4_0815

Genes: PAS_chr1-4_0338, PAS_chr3_0932, PAS_chr4_0593, PAS_chr4_0815